Cardiolipin Biosynthesis CL(14:0/18:4(6Z,9Z,12Z,15Z)/14:0/22:5(4Z,7Z,10Z,13Z,16Z)) (SMP0201294, PW202987)

Organism: Homo sapiens
Category: Metabolic

Description
Cardiolipin (CL) is an important component of the inner mitochondrial membrane where it constitutes about 20% of the total lipid composition. It is essential for the optimal function of numerous enzymes that are involved in mitochondrial energy metabolism (Wikipedia). Cardiolipin biosynthesis occurs mainly in the mitochondria, but there also exists an alternative synthesis route for CDP-diacylglycerol that takes place in the endoplasmic reticulum. This second route may supplement this pathway. All membrane-localized enzymes are coloured dark green in the image. First, dihydroxyacetone phosphate (or glycerone phosphate) from glycolysis is used by the cytosolic enzyme glycerol-3-phosphate dehydrogenase [NAD(+)] to synthesize sn-glycerol 3-phosphate. Second, the mitochondrial outer membrane enzyme glycerol-3-phosphate acyltransferase esterifies an acyl-group to the sn-1 position of sn-glycerol 3-phosphate to form 1-acyl-sn-glycerol 3-phosphate (lysophosphatidic acid or LPA). Third, the enzyme 1-acyl-sn-glycerol-3-phosphate acyltransferase converts LPA into phosphatidic acid (PA or 1,2-diacyl-sn-glycerol 3-phosphate) by esterifying an acyl-group to the sn-2 position of the glycerol backbone. PA is then transferred to the inner mitochondrial membrane to continue cardiolipin synthesis. Fourth, magnesium-dependent phosphatidate cytidylyltransferase catalyzes the conversion of PA into CDP-diacylglycerol. Fifth, CDP-diacylglycerol--glycerol-3-phosphate 3-phosphatidyltransferase synthesizes phosphatidylglycerophosphate (PGP). Sixth, phosphatidylglycerophosphatase and protein-tyrosine phosphatase dephosphorylates PGP to form phosphatidylglycerol (PG). Last, cardiolipin synthase catalyzes the synthesis of cardiolipin by transferring a phosphatidyl group from a second CDP-diacylglycerol to PG. It requires a divalent metal cation cofactor.

Proteins
Glycerol-3-phosphate dehydrogenase [NAD(+)], cytoplasmic (GPD1, P21695); 1-Acyl-sn-glycerol-3-phosphate acyltransferase epsilon (AGPAT5, Q9NUQ2); Phosphatidate cytidylyltransferase 2 (CDS2, O95674); CDP-diacylglycerol--glycerol-3-phosphate 3-phosphatidyltransferase, mitochondrial (PGS1, Q32NB8); Phosphatidylglycerophosphatase and protein-tyrosine phosphatase 1 (PTPMT1, Q8WUK0); Cardiolipin synthase (CRLS1, Q9UJA2); Glycerol-3-phosphate acyltransferase

Genes in the diagram
GPAM

Metabolites
Coenzyme A; Cytidine monophosphate; Cytidine triphosphate; Dihydroxyacetone phosphate; Glycerol 3-phosphate; Hydrogen Ion; LysoPA(14:0/0:0); NAD; NADH; PA(14:0/18:4(6Z,9Z,12Z,15Z)); PG(16:0/16:0); Phosphate; Pyrophosphate; Stearidonoyl-CoA; Tetradecanoyl-CoA ; Water

Reactions among these elements
1. Dihydroxyacetone phosphate + NADH => Glycerol 3-phosphate + NAD; enzyme: Glycerol-3-phosphate dehydrogenase [NAD(+)], cytoplasmic (GPD1)
2. Tetradecanoyl-CoA  + Glycerol 3-phosphate => Coenzyme A + LysoPA(14:0/0:0); enzyme: Glycerol-3-phosphate acyltransferase (GPAM), glycerol-3-phosphate acyltransferase
3. LysoPA(14:0/0:0) + Stearidonoyl-CoA => Coenzyme A + PA(14:0/18:4(6Z,9Z,12Z,15Z)); enzyme: 1-Acyl-sn-glycerol-3-phosphate acyltransferase epsilon

References
PMID 16678169, PMID 21173190, PMID 22409430, PMID 16460752, PMID 24549054, PMID 7772607, PMID 14702039, PMID 17974005